Aromatic Compounds Degradation, B Ketoadipate pathway in an organism or community that the file does not name
Subsystem of SRR9205747.asm1 (Gibbons-Lab/2021_microbiome_course_data), a genome-scale metabolic model of an organism or community that the file does not name. It holds 5 reactions.
The model file names no subsystems; reactions are grouped by the subsystem or pathway that their identifiers have in BiGG, VMH, KEGG or MetaCyc, so a group may be only a fragment of its pathway.

reaction | equation | compartment | EC | gene rule | PMID
DHSKDH: Dehydroshikimate dehydratase | 3-Dehydroshikimate -> 3,4-Dihydroxybenzoate + H2O | cytosol | 4.2.1.118 | - | -
PCADYOX: Protocatechuate 3 4 dioxygenase | 3,4-Dihydroxybenzoate + O2 -> Cis,cis-Butadiene-1,2,4-tricarboxylate + 2 H+ | cytosol | 1.13.11.3 | - | -
MUCCY_kt: 3 carboxy cis cis muconate cycloisomerase | Cis,cis-Butadiene-1,2,4-tricarboxylate + H+ -> 4-Carboxymuconolactone | cytosol | 5.5.1.2 | - | -
OXOAEL: 3-oxoadipate enol-lactone hydrolase | 5-Oxo-4,5-dihydrofuran-2-acetate + H2O -> 3-Oxoadipate + H+ | cytosol | 3.1.1.24 | - | -
3OADPCOAT: 3-oxoadipate CoA-transferase | 3-Oxoadipate + Succinyl-CoA -> 3-Oxoadipyl-CoA + Succinate | cytosol | 2.8.3.6 | - | -